Plant polysaccharide degradation in Roseburia intestinalis
Subsystem of Roseburia intestinalis L1 82 (maitevs/proyecto_redes), a genome-scale metabolic model of Roseburia intestinalis. It holds 11 reactions and 7 genes.
The model file names no subsystems; reactions are grouped by the subsystem or pathway that their identifiers have in BiGG, VMH, KEGG or MetaCyc, so a group may be only a fragment of its pathway.

reaction | equation | compartment | EC | gene rule | PMID
Arabinotriose arabinosidase | Arabinotriose + 2 H2O -> 3 L-arabinose | extracellular | - | 536231_5_peg_1103 or 536231_5_peg_1131 or 536231_5_peg_1302 or 536231_5_peg_3286 | -
A-galactosidase (stachyose) | H2O + Stachyose <-> D-Galactose + Raffinose | cytosol | - | 536231_5_peg_1240 or 536231_5_peg_370 or 536231_5_peg_758 | -
Beta-2-1 fructan degradation, extracellular | 2 H2O + Kestose (2 fru, 1 glc inulin-type fructo-oligosaccharide) -> 2 D-Fructose + D-glucose | extracellular | - | - | -
Beta-2-1 fructan degradation, extracellular | 3 H2O + Kestotetraose (3 fru, 1 glc inulin-type fructo-oligosaccharide) -> 3 D-Fructose + D-glucose | extracellular | - | - | -
Beta-2-1 fructan degradation, extracellular | 4 H2O + Kestopentaose (4 fru, 1 glc inulin-type fructo-oligosaccharide) -> 4 D-Fructose + D-glucose | extracellular | - | - | -
Xylan degradation, assumed extracellular | 527 H2O + Oat spelt xylan -> 528 Aldehydo-D-xylose | extracellular | - | - | -
Arabinoxylan degradation, gut microbiota specific | Arabinoxylan + 53 H2O -> 18 L-arabinose + 3 D-Galactose + 3 D-glucose + 30 Aldehydo-D-xylose | extracellular | - | - | -
Galactomannan degradation, assumed extracellular | Carob galactomannan + 999 H2O -> 220 D-Galactose + 780 D-Mannose | extracellular | - | - | -
Glucomannan degradation, assumed extracellular | Konjac glucomannan + 428 H2O -> 286 D-Galactose + 143 D-glucose | extracellular | - | - | -
Inulin degradation by beta-2->1-fructanase | 29 H2O + Chicory inulin -> 29 D-Fructose + D-glucose | cytosol | - | - | -
Xylotetraose degradation | 3 H2O + Xylooligosaccharide, xylotetraose -> 4 Aldehydo-D-xylose | cytosol | - | - | -

Genes: 536231_5_peg_1103, 536231_5_peg_1131, 536231_5_peg_1302, 536231_5_peg_3286, 536231_5_peg_1240, 536231_5_peg_370, 536231_5_peg_758